Ubiquinone and other terpenoid-quinone biosynthesis in Pseudomonas aeruginosa
Subsystem of Pseudomonas_aeruginosa_W91453_SEED_model (liaochen1988/Source_code_for_Pseudomonas_Metabolomics_Paper), a genome-scale metabolic model of Pseudomonas aeruginosa. It holds 14 reactions and 18 genes.
The model file names no subsystems; reactions are grouped by the subsystem or pathway that their identifiers have in BiGG, VMH, KEGG or MetaCyc, so a group may be only a fragment of its pathway.

reaction | equation | compartment | EC | gene rule | PMID
rxn00527_c0: L-Tyrosine:2-oxoglutarate aminotransferase | 2-Oxoglutarate + L-Tyrosine ⇌ L-Glutamate + p-hydroxyphenylpyruvate | cytosol_0 | 2.6.1.1, 2.6.1.5, 2.6.1.57 | (fig|287.6639.peg.6105 or fig|287.6639.peg.830 or fig|287.6639.peg.3568 or fig|287.6639.peg.4859 or fig|287.6639.peg.294 or fig|287.6639.peg.6676) or fig|287.6639.peg.1967 or (fig|287.6639.peg.1949 and fig|287.6639.peg.5434) | -
rxn01827_c0: 4 Hydroxyphenylpyruvate oxygen oxidoreductase hydroxylating decarboxylating | O2 + p-hydroxyphenylpyruvate ⇌ CO2 + Homogentisate | cytosol_0 | 1.13.11.27 | (fig|287.6639.peg.4864 or fig|287.6639.peg.266) or (fig|287.6639.peg.266 or fig|287.6639.peg.4864) | -
rxn00966_c0: chorismate pyruvate-lyase (4-hydroxybenzoate-forming) | Chorismate → Pyruvate + 4-Hydroxybenzoate | cytosol_0 | 4.1.3.40 | fig|287.6639.peg.6600 | -
rxn05034_c0: solanesyl-diphosphate:4-hydroxybenzoate nonaprenyltransferase | 4-Hydroxybenzoate + Solanesyl diphosphate ⇌ PPi + H+ + Nonaprenyl-4-hydroxybenzoate | cytosol_0 | 2.5.1.39 | fig|287.6639.peg.6601 | -
rxn03893_c0: all trans octaprenyl diphosphate 4 hydroxybenzoate 3 octaprenyltransferase | 4-Hydroxybenzoate + Farnesylfarnesylgeraniol → PPi + H+ + 3-Octaprenyl-4-hydroxybenzoate | cytosol_0 | 2.5.1.-, 2.5.1.39 | fig|287.6639.peg.6601 | -
rxn03393_c0: 3 octaprenyl 4 hydroxybenzoate carboxy lyase | H+ + 3-Octaprenyl-4-hydroxybenzoate → CO2 + 2-Octaprenylphenol | cytosol_0 | 4.1.1.- | fig|287.6639.peg.6443 | -
rxn01258_c0: Chorismate hydroxymutase | Chorismate ⇌ Isochorismate | cytosol_0 | 5.4.4.2, 5.4.99.6 | fig|287.6639.peg.760 or fig|287.6639.peg.760 or fig|287.6639.peg.760 | -
rxn02832_c0: 1R 6R 6 hydroxy 2 succinylcyclohexa 2 4 diene 1 carboxylate hydrolyase 2 succinylbenzoate forming | SHCHC → H2O + Succinylbenzoate | cytosol_0 | 4.2.1.113 | fig|287.6639.peg.4968 | -
rxn02831_c0: O-Succinylbenzoate:CoA ligase (AMP-forming) | Succinylbenzoate + ATP + CoA → PPi + AMP + H+ + Succinylbenzoyl-CoA | cytosol_0 | 6.2.1.26 | unknown gene | -
rxn05024_c0: 4 2 carboxyphenyl 4 oxobutanoyl CoA dehydratase cyclizing | H+ + Succinylbenzoyl-CoA → H2O + 1,4-Dihydroxy-2-naphthoyl-CoA | cytosol_0 | 4.1.3.36 | fig|287.6639.peg.3664 | -
rxn03395_c0: S adenosyl L methionine 3 all trans octaprenylbenzene 1 2 diol 2 O methyltransferase | S-Adenosyl-L-methionine + 2-Octaprenyl-6-hydroxyphenol ⇌ S-Adenosyl-homocysteine + H+ + 2-Octaprenyl-6-methoxyphenol | cytosol_0 | 2.1.1.222 | fig|287.6639.peg.1943 | -
rxn11946_c0: 3-demethylubiquinone-9 3-o-methyltransferase | S-Adenosyl-L-methionine + 2-Octaprenyl-3-methyl-5-hydroxy-6-methoxy-1,4-benzoquinone ⇌ S-Adenosyl-homocysteine + H+ + Ubiquinone-8 | cytosol_0 | 2.1.1.64 | fig|287.6639.peg.1943 | -
rxn03397_c0 | 2-Octaprenyl-6-methoxy-1,4-benzoquinone + S-Adenosyl-L-methionine → 2-Octaprenyl-3-methyl-6-methoxy-1,4-benzoquinone + S-Adenosyl-homocysteine + H+ | cytosol_0 | 2.1.1.201 | unknown gene | -
rxn04139_c0: 2 Octaprenyl 3 methyl 6 methoxy 1 4 benzoquinone NADPH2 oxygen oxidoreductase | 2-Octaprenyl-3-methyl-6-methoxy-1,4-benzoquinone + O2 + NADPH + H+ → H2O + 2-Octaprenyl-3-methyl-5-hydroxy-6-methoxy-1,4-benzoquinone + NADP | cytosol_0 | 1.14.13.- | unknown gene | -